Pathway: Exopolysaccharide biosynthesis - Klebsiella pneumoniae subsp. pneumoniae NTUH-K2044 (serotype K1)
KEGG pathway kpu00543
Organism: Klebsiella pneumoniae subsp. pneumoniae NTUH-K2044 (serotype K1) (Prokaryotes > Bacteria > Enterobacteria > Klebsiella)
The steps and any description are KEGG's general ones. This genome's genes are matched to them by orthology.
Class: Metabolism > Glycan biosynthesis and metabolism

## Genes
- wcaJ (KP1_3705): probable CPS biosynthesis glycosyltransferase [K03606; EC 2.7.8.31]
- wcaI (KP1_3706): putative colanic biosynthesis glycosyltransferase [K03208]
- wecA (KP1_0146): UDP-GlcNAc:undecaprenylphosphate GlcNAc-1-phosphate transferase [K02851; EC 2.7.8.33, 2.7.8.35]
- wecG (KP1_0157): UDP-N-acetyl-D-mannosaminuronic acid transferase [K02852; EC 2.4.1.180]
- wecF (KP1_0155): TDP-Fuc4NAc:lipidIIFuc4NAc transferase [K12582; EC 2.4.1.325]
- KP1_0381: putative glycosyl transferase [K11936; EC 2.4.1.-]
- hmsS (KP1_0380): haemin storage system HmsS protein [K11937]
- cysE (KP1_5300): serine acetyltransferase [K00640; EC 2.3.1.30]
